Pyrimidine catabolism in Bacillus clausii KSM-K16
Subsystem of AGORA 1.03 Bacillus clausii KSM-K16, a genome-scale metabolic model of Bacillus clausii KSM-K16. It holds 22 reactions and 17 genes.

1. Cytosine Deaminase (CSND), EC 3.5.4.1
   cytosine + Water + proton -> Ammonium + uracil  (cytosol)
   Genes: g.2880.peg.3312

2. Pyrimidine-Nucleoside Phosphorylase (Uracil) (PYNP2r), EC 2.4.2.2, 2.4.2.3
   hydrogenphosphate + Uridine <-> alpha-D-Ribose 1-phosphate + uracil  (cytosol)
   Genes: g.2880.peg.618

3. pyrimidine nucleoside phosphorylase cytosine (PYNP1r)
   cytosine + alpha-D-Ribose 1-phosphate <-> Cytidine + hydrogenphosphate  (cytosol)
   Genes: g.2880.peg.618

4. Cytidine Deaminase (CYTD), EC 3.5.4.5
   Cytidine + Water + proton -> Ammonium + Uridine  (cytosol)
   Genes: (g.2880.peg.3290 or g.2880.peg.897) or g.2880.peg.2532

5. dCTP aminohydrolase (dUMP-forming) (DCTPAH)
   dCTP + 2 Water -> dUMP + Ammonium + Diphosphate  (cytosol)
   Genes: g.2880.peg.3290 or g.2880.peg.897

6. DCMP Deaminase (DCMPDA), EC 3.5.4.12
   dCMP + Water + proton <-> dUMP + Ammonium  (cytosol)
   Genes: g.2880.peg.895

7. 5-Nucleotidase (dUMP) (NTD1), EC 3.1.3.5, 3.1.3.89
   dUMP + Water -> Deoxyuridine + hydrogenphosphate  (cytosol)
   Genes: g.2880.peg.125 or g.2880.peg.758

8. Dihydropyrimidinase (5, 6-Dihydrouracil) (DHPM1), EC 3.5.2.2
   5,6-dihydrouracil + Water -> N-carbamoyl-beta-alaninate + proton  (cytosol)
   Genes: g.2880.peg.3997 or g.2880.peg.1064

9. B-Ureidopropionase (UPPN), EC 3.5.1.6
   N-carbamoyl-beta-alaninate + Water + 2 proton -> beta-alanine + carbon dioxide + Ammonium  (cytosol)
   Genes: g.2880.peg.3807

10. DUTP Diphosphatase (DUTPDP), EC 3.6.1.-, 3.6.1.23, 3.6.1.9
   dUTP + Water -> dUMP + proton + Diphosphate  (cytosol)
   Genes: g.2880.peg.2961 or (g.2880.peg.2652 or g.2880.peg.535)

11. 5-Methylcytosine aminohydrolase (MCSNAH1r)
   5-Methylcytosine + Water + proton -> Ammonium + Thymine  (cytosol)
   Genes: g.2880.peg.3312

12. 5, 6-Dihydrothymine:NAD+ Oxidoreductase (r0330), EC 1.3.1.1
   proton + Nicotinamide adenine dinucleotide - reduced + Thymine -> 5,6-dihydrothymine + Nicotinamide adenine dinucleotide  (cytosol)
   Genes: g.2880.peg.1687

13. Dihydropyrimidinase (Dihydrothymine) (DHPM2), EC 3.5.2.2
   5,6-dihydrothymine + Water -> 3-Ureidoisobutyrate + proton  (cytosol)
   Genes: g.2880.peg.3997 or g.2880.peg.1064

14. Beta-Ureidopropionase (D-3-Amino-Isobutanoate Forming) (BUP2)
   3-Ureidoisobutyrate + Water + 2 proton -> D-3-Amino-isobutanoate + carbon dioxide + Ammonium  (cytosol)
   Genes: g.2880.peg.3807

15. 5-Nucleotidase (CMP) (NTD4), EC 3.1.3.5, 3.1.3.91
   CMP + Water -> Cytidine + hydrogenphosphate  (cytosol)
   Genes: g.2880.peg.758 or g.2880.peg.125

16. 5-Nucleotidase (dTMP) (NTD5), EC 3.1.3.35, 3.1.3.5, 3.1.3.89
   dTMP + Water -> hydrogenphosphate + Thymidine  (cytosol)
   Genes: g.2880.peg.125 or g.2880.peg.758

17. P1,P4-Bis(5-nucleosyl)-tetraphosphate nucleotidohydrolase (UP4GH)
   Water + P1,P4-Bis(5-uridyl) tetraphosphate; UppppU <-> 2 proton + UMP + UTP  (cytosol)
   Genes: g.2880.peg.3203

18. 5-Nucleotidase (UMP) (NTD2), EC 3.1.3.5
   Water + UMP -> hydrogenphosphate + Uridine  (cytosol)
   Genes: g.2880.peg.125 or g.2880.peg.758

19. 5, 6-Dihydrouracil:NAD+ Oxidoreductase (r0236)
   5,6-dihydrouracil + Nicotinamide adenine dinucleotide -> proton + Nicotinamide adenine dinucleotide - reduced + uracil  (cytosol)
   Genes: g.2880.peg.1687

20. Deoxycytidine Deaminase (DCYTD), EC 3.5.4.5
   Deoxycytidine + Water + proton -> Deoxyuridine + Ammonium  (cytosol)
   Genes: (g.2880.peg.897 or g.2880.peg.3290) or g.2880.peg.2532

21. 5-Nucleotidase (dCMP) (NTD3), EC 3.1.3.5, 3.1.3.89
   dCMP + Water -> Deoxycytidine + hydrogenphosphate  (cytosol)
   Genes: g.2880.peg.758 or g.2880.peg.125

22. ATP:Deoxycitidine 5-Phosphotransferase (r0377)
   ATP + Deoxycytidine -> ADP + dCMP + proton  (cytosol)
   Genes: g.2880.peg.2775